One subsystem of AGORA2 Staphylococcus aureus PM1, a genome-scale metabolic model of Staphylococcus aureus PM1, version 2.01: 5 reactions and 4 genes.

1. beta-fructofuranosidase, EC 3.2.1.26
   H2O + Sucrose 6-phosphate -> D-Fructose + D-Glucose 6-phosphate  (cytosol)

2. Alpha-Glucosidase, EC 3.2.1.20
   H2O + Maltose -> 2 D-glucose  (cytosol)
   Genes: SAPM1_RS05075

3. maltose-6-phosphate hydrolase, EC 3.2.1.122
   H2O + Maltose 6-phosphate -> D-Glucose 6-phosphate + D-glucose  (cytosol)

4. maltose O-acetyltransferase, EC 2.3.1.79
   Acetyl-CoA + Maltose <-> Acetyl-maltose + CoA  (cytosol)
   Genes: SAPM1_RS01590 or SAPM1_RS04430

5. trehalose-6-phosphate hydrolase, EC 3.2.1.93
   H2O + alpha,alpha-Trehalose 6-phosphate -> D-Glucose 6-phosphate + D-glucose  (cytosol)
   Genes: SAPM1_RS11555

Subsystem: Starch and sucrose metabolism